filtered-Reactions.tbl (DriesClose/Validation-PaRMMoSaHN): PWY3O-1743
Organism: an organism or community that the file does not name
3 reactions and 2 genes.

reaction | equation | compartment | EC | gene rule | PMID
ATP:D-mannose 6-phosphotransferase | ATP + D-Mannose => H+ + ADP + D-mannose-6-phosphate | cytosol | 2.7.1.7 | KDHFCO_11945 | -
D-mannose-6-phosphate aldose-ketose-isomerase | D-mannose-6-phosphate <=> D-fructose-6-phosphate | cytosol | 5.3.1.8 | KDHFCO_09275 | -
D-mannose-6-phosphate aldose-ketose-isomerase | D-mannose-6-phosphate <=> 6-O-phosphonato-beta-D-fructofuranose | cytosol | 5.3.1.8 | KDHFCO_09275 | -

Genes: KDHFCO_09275, KDHFCO_11945